One subsystem of AGORA2 Escherichia coli KTE42, a genome-scale metabolic model of Escherichia coli KTE42, version 2.01: 4 reactions and 6 genes.

- Adenine + 5-Phospho-alpha-D-ribose 1-diphosphate -> AMP + Diphosphate in the cytosol. Adenine Phosphoribosyltransferase (EC 2.4.2.7, 2.4.2.8), encoded by WGE_RS16295 or WP_000127356.1.
- Guanine + 5-Phospho-alpha-D-ribose 1-diphosphate -> GMP + Diphosphate in the cytosol. Guanine Phosphoribosyltransferase (EC 2.4.2.22, 2.4.2.7, 2.4.2.8), encoded by WGE_RS18220 or WGE_RS17545.
- Hypoxanthine + 5-Phospho-alpha-D-ribose 1-diphosphate -> IMP + Diphosphate in the cytosol. Hypoxanthine Phosphoribosyltransferase (Hypoxanthine) (EC 2.4.2.8), encoded by WGE_RS18220.
- 5-Phospho-alpha-D-ribose 1-diphosphate + uracil -> Diphosphate + UMP in the cytosol. uracil phosphoribosyltransferase (EC 2.4.2.9), encoded by unknown gene and (WP_001295473.1 or WGE_RS06635).

Subsystem: Nucleotide salvage pathway